One subsystem of AGORA2 Staphylococcus epidermidis VCU028, a genome-scale metabolic model of Staphylococcus epidermidis VCU028, version 2.01: 14 reactions and 26 genes.

reaction | equation | compartment | EC | gene rule | PMID
ATP:erythritol 4-phosphotransferase | ATP + Erythritol ⇌ ADP + D-Erythritol 4-phosphate | cytosol | - | glpK or SEVCU028_RS07295 | -
D-Fructose 1-Phosphate D-Glyceraldehyde-3-Phosphate-Lyase | D-Fructose 1-phosphate ⇌ Dihydroxyacetone phosphate + D-Glyceraldehyde | cytosol | 4.1.2.13 | SEVCU028_RS05525 | -
Triokinase | ATP + D-Glyceraldehyde → ADP + Glyceraldehyde 3-phosphate + proton | cytosol | 2.7.1.28 | WP_002468850.1 or WP_002469041.1 or SEVCU028_RS08110 or SEVCU028_RS04515 | -
Fucokinase | ATP + L-fucose → ADP + L-Fucose 1-phosphate + proton | cytosol | 2.7.1.52 | WP_002468852.1 or SEVCU028_RS07890 | -
Hexokinase (D-Mannose:ATP) | ATP + D-Mannose → ADP + proton + D-Mannose 6-phosphate | cytosol | 2.7.1.1, 2.7.1.7 | - | -
Mannose-6-Phosphate Isomerase | D-Mannose 6-phosphate ⇌ D-Fructose 6-phosphate | cytosol | 5.3.1.8 | (WP_001829908.1 or SEVCU028_RS04660) or (SEVCU028_RS05430 or manA) | -
ADP:D-fructose-6-phosphate 1-phosphotransferase | ADP + D-Fructose 6-phosphate ⇌ AMP + D-Fructose 1,6-bisphosphate + proton | cytosol | - | rbsK or WP_002456726.1 or SEVCU028_RS04120 | -
ITP:D-fructose-6-phosphate 1-phosphotransferase | D-Fructose 6-phosphate + ITP(3-) ⇌ D-Fructose 1,6-bisphosphate + proton + IDP(3-) | cytosol | - | SEVCU028_RS03330 or SEVCU028_RS03325 or WP_002469116.1 | -
UTP:D-Fructose-6-Phosphate 1-Phosphotransferase | D-Fructose 6-phosphate + UTP → D-Fructose 1,6-bisphosphate + proton + UDP | cytosol | - | WP_002469116.1 or SEVCU028_RS03330 or SEVCU028_RS03325 | -
Phosphomannomutase | D-Mannose 1-phosphate ⇌ D-Mannose 6-phosphate | cytosol | 5.4.2.8 | SEVCU028_RS04310 | -
salicylaldehyde:NAD+ oxidoreductase | Water + Nicotinamide adenine dinucleotide + Salicylaldehyde ⇌ 2 proton + Nicotinamide adenine dinucleotide - reduced + Salicylic acid, o-Hydroxybenzoic acid | cytosol | - | WP_002439689.1 or SEVCU028_RS00575 | -
xylose isomerase | D-glucose ⇌ D-Fructose | cytosol | 5.3.1.5 | SEVCU028_RS11215 or WP_002439071.1 | -
Hexokinase (D-Fructose:ATP) | ATP + D-Fructose → ADP + D-Fructose 6-phosphate + proton | cytosol | 2.7.1.1, 2.7.1.4 | SEVCU028_RS05040 or WP_002469008.1 | -
UTP:D-Tagatose 6-phosphate 1-phosphotransferase | D-Tagatose 6-phosphate + UTP ⇌ proton + D-Tagatose 1,6-biphosphate + UDP | cytosol | - | SEVCU028_RS03325 or SEVCU028_RS03330 or WP_002469116.1 | -

Genes: rbsK, WP_002456726.1, SEVCU028_RS04120, glpK, SEVCU028_RS07295, SEVCU028_RS05525, WP_002468852.1, SEVCU028_RS07890, SEVCU028_RS05040, WP_002469008.1, SEVCU028_RS03330, SEVCU028_RS03325, WP_002469116.1, WP_001829908.1, SEVCU028_RS04660, SEVCU028_RS05430, manA, SEVCU028_RS04310, WP_002439689.1, SEVCU028_RS00575, WP_002468850.1, WP_002469041.1, SEVCU028_RS08110, SEVCU028_RS04515, SEVCU028_RS11215, WP_002439071.1

Subsystem: Fructose and mannose metabolism